One subsystem of GCA_006742065.1 (dienerlab/2026_strain_course), a genome-scale metabolic model of an organism or community that the file does not name: 3 reactions and 1 gene.

1. 3-oxoadipate:NAD+ oxidoreductase, EC 1.3.1.32
   H+ + NADH + Maleylacetate -> NAD + 3-Oxoadipate  (cytosol)
   Genes: AP019716_1_2358
   KEGG R02988; MetaNetX MNXR107871

2. 3-oxoadipate:NADP+ oxidoreductase, EC 1.3.1.32
   H+ + NADPH + Maleylacetate -> NADP + 3-Oxoadipate  (cytosol)
   Genes: AP019716_1_2358
   KEGG R02989; MetaNetX MNXR107872

3. maleylacetate reductase, EC 1.3.1.32
   H+ + NADH + 5-Methylmaleylacetate -> NAD + 2-Methyl-3-oxoadipate  (cytosol)
   Genes: AP019716_1_2358

Subsystem: gamma-resorcylate degradation II